Cardiolipin Biosynthesis CL(i-14:0/15:0/i-16:0/23:0) (PW317976)

Organism: Mus musculus
Category: Metabolic
Propagated by homology from PW234926

Reactions among these elements:
1. Dihydroxyacetone phosphate + NADH => Glycerol 3-phosphate + NAD; catalysed by Glycerol-3-phosphate dehydrogenase [NAD(+)], cytoplasmic (Gpd1)
2. Isotetradecanoyl-CoA + Glycerol 3-phosphate => Coenzyme A + LysoPA(i-14:0/0:0); catalysed by Glycerol-3-phosphate acyltransferase

Proteins:
Glycerol-3-phosphate dehydrogenase [NAD(+)], cytoplasmic (Gpd1, P13707); Glycerol-3-phosphate dehydrogenase [NAD(+)], cytoplasmic (Gpd1, Q5DTS5); 1-Acyl-sn-glycerol-3-phosphate acyltransferase epsilon (Agpat5, Q9D1E8); 1-acyl-sn-glycerol-3-phosphate acyltransferase epsilon (Agpat5, Q8CGN6); Phosphatidate cytidylyltransferase 2 (Cds2, Q99L43); Phosphatidate cytidylyltransferase 2 (Cds2, Q6NSU1); CDP-diacylglycerol--glycerol-3-phosphate 3-phosphatidyltransferase, mitochondrial (Pgs1, Q8BHF7); CDP-diacylglycerol--glycerol-3-phosphate 3-phosphatidyltransferase, mitochondrial (Pgs1, Q8R4R7); Phosphatidylglycerophosphatase and protein-tyrosine phosphatase 1 (Ptpmt1, Q66GT5); Phosphatidylglycerophosphatase and protein-tyrosine phosphatase 1 (Ptpmt1, Q9D622); Glycerol-3-phosphate acyltransferase; Cardiolipin synthase

Genes in the diagram:
Gpam, Crls1

Metabolites:
Coenzyme A; Cytidine monophosphate; Cytidine triphosphate; Dihydroxyacetone phosphate; Glycerol 3-phosphate; Hydrogen Ion; Isotetradecanoyl-CoA; LysoPA(i-14:0/0:0); NAD; NADH; Pentadecanoyl-CoA; PG(16:0/16:0); Phosphate; Pyrophosphate; Water

Summary:
Cardiolipin (CL) is an important component of the inner mitochondrial membrane where it constitutes about 20% of the total lipid composition. It is essential for the optimal function of numerous enzymes that are involved in mitochondrial energy metabolism (Wikipedia). Cardiolipin biosynthesis occurs mainly in the mitochondria, but there also exists an alternative synthesis route for CDP-diacylglycerol that takes place in the endoplasmic reticulum. This second route may supplement this pathway. All membrane-localized enzymes are coloured dark green in the image. First, dihydroxyacetone phosphate (or glycerone phosphate) from glycolysis is used by the cytosolic enzyme glycerol-3-phosphate dehydrogenase [NAD(+)] to synthesize sn-glycerol 3-phosphate. Second, the mitochondrial outer membrane enzyme glycerol-3-phosphate acyltransferase esterifies an acyl-group to the sn-1 position of sn-glycerol 3-phosphate to form 1-acyl-sn-glycerol 3-phosphate (lysophosphatidic acid or LPA). Third, the enzyme 1-acyl-sn-glycerol-3-phosphate acyltransferase converts LPA into phosphatidic acid (PA or 1,2-diacyl-sn-glycerol 3-phosphate) by esterifying an acyl-group to the sn-2 position of the glycerol backbone. PA is then transferred to the inner mitochondrial membrane to continue cardiolipin synthesis. Fourth, magnesium-dependent phosphatidate cytidylyltransferase catalyzes the conversion of PA into CDP-diacylglycerol. Fifth, CDP-diacylglycerol--glycerol-3-phosphate 3-phosphatidyltransferase synthesizes phosphatidylglycerophosphate (PGP). Sixth, phosphatidylglycerophosphatase and protein-tyrosine phosphatase dephosphorylates PGP to form phosphatidylglycerol (PG). Last, cardiolipin synthase catalyzes the synthesis of cardiolipin by transferring a phosphatidyl group from a second CDP-diacylglycerol to PG. It requires a divalent metal cation cofactor.